KBase model GCF_000959725.1, a genome-scale metabolic model of Burkholderia gladioli: subsystems with one or two reactions
The model file names no subsystems; reactions are grouped by the subsystem or pathway that their identifiers have in BiGG, VMH, KEGG or MetaCyc, so a group may be only a fragment of its pathway.

Biosynthesis of siderophore group nonribosomal peptides
1. Isochorismate pyruvate-hydrolase (rxn02177_c0), EC 3.3.2.1
   H2O + Isochorismate -> Pyruvate + 2,3-Dihydroxy-2,3-dihydrobenzoate  (cytosol)
   Genes: BM43_RS17460 and BM43_RS10905 and BM43_RS17450 and BM43_RS14270 and BM43_RS05165

Cysteine Metabolism
1. Sulfate adenyltransferase (rxn09240_c0)
   H2O + ATP + GTP + Sulfate <-> Phosphate + PPi + GDP + H+ + APS  (cytosol)
   Genes: BM43_RS30725 and BM43_RS20115 and BM43_RS30720 and BM43_RS30635 and BM43_RS20110

glycerol-3-phosphate to cytochrome bo oxidase electron transfer
1. sn-glycerol 3-phosphate:ubiquinone-8 oxidoreductase (rxn08556_c0), EC 1.1.5.3, 1.1.99.5
   Glycerol-3-phosphate + Ubiquinone-8 -> Glycerone-phosphate + Ubiquinol-8  (cytosol)
   Genes: BM43_RS21220
2. anaerobic glycerol-3-phosphate dehydrogenase (rxn08558_c0), EC 1.1.5.3, 1.1.99.5
   Glycerol-3-phosphate + 2-Demethylmenaquinone 8 -> Glycerone-phosphate + 2-Demethylmenaquinol 8  (cytosol)
   Genes: BM43_RS21220

superpathway of (Kdo)2-lipid A biosynthesis
1. D-arabinose-5-phosphate aldose-ketose-isomerase (rxn01117_c0), EC 5.3.1.13
   D-Arabinose5-phosphate <-> D-Ribulose5-phosphate  (cytosol)
   Genes: BM43_RS21670 and BM43_RS02645

(aminomethyl)phosphonate degradation
1. diphosphate phosphohydrolase (rxn00001_c0), EC 3.6.1.1
   H2O + PPi -> 2 Phosphate + H+  (cytosol)
   Genes: BM43_RS19855

Tyrosine metabolism
1. rxn01203 (rxn01203_c0), EC 4.1.2.-
   2,4-Dihydroxyhept-2-enedioate -> Pyruvate + 4-Oxobutanoate  (cytosol)
   Genes: BM43_RS05245 and BM43_RS36260

Lipid A-core biosynthesis (E. coli K-12)
1. heptosyltransferase I (LPS core synthesis) (rxn08710_c0), EC 2.4.-.-
   3 H+ + kdo2-lipid a + ADP-L-glycero-D-manno-heptose <-> ADP + heptosyl-kdo2-lipidA  (cytosol)
   Genes: BM43_RS27660
2. heptosyltransferase II (LPS core synthesis) (rxn08711_c0), EC 2.-.-.-
   ADP-L-glycero-D-manno-heptose + heptosyl-kdo2-lipidA <-> ADP + heptosyl-heptosyl-kdo2-lipidA  (cytosol)
   Genes: BM43_RS19390 and BM43_RS20895

Polycyclic aromatic hydrocarbon degradation
1. 1-hydroxy-2-naphthoate,NADH:oxygen oxidoreductase (2-hydroxylating, decarboxylating) (rxn03906_c0), EC 1.14.13.1, 1.14.13.135
   NADH + O2 + 2 H+ + 1-Hydroxy-2-naphthoate -> H2O + NAD + CO2 + 1,2-Naphthalenediol  (cytosol)
   Genes: BM43_RS37805 and BM43_RS29695

Purine and Pyrimidine Biosynthesis
1. dihydroorotic acid (menaquinone-8) (rxn08336_c0), EC 1.3.3.1
   S-Dihydroorotate + Menaquinone 8 -> Orotate + Menaquinol 8  (cytosol)
   Genes: BM43_RS15100 and BM43_RS32350

Transport, extracellular
1. calcium transport in/out via proton antiporter (rxn05514_c0), EC 2.A.19.-.-
   Ca2+ [cytosol] + H+ [extracellular space] <-> Ca2+ [extracellular space] + H+ [cytosol]
   Genes: BM43_RS06030
2. L-lysine reversible transport via proton symport (rxn09674_c0)
   L-Lysine [extracellular space] + H+ [extracellular space] <-> L-Lysine [cytosol] + H+ [cytosol]
   Genes: BM43_RS10140

Methane metabolism
1. D-Fructose-1,6-bisphosphate 1-phosphohydrolase (rxn00549_c0), EC 3.1.3.11
   H2O + D-fructose-1,6-bisphosphate -> Phosphate + D-fructose-6-phosphate  (cytosol)
   Genes: BM43_RS28210
2. D-fructose-1,6-bisphosphate D-glyceraldehyde-3-phosphate-lyase (glycerone-phosphate-forming) (rxn00786_c0), EC 4.1.2.13
   D-fructose-1,6-bisphosphate <-> Glycerone-phosphate + Glyceraldehyde3-phosphate  (cytosol)
   Genes: BM43_RS20865

Cyanoamino acid metabolism
1. (5-Glutamyl)-peptide:amino-acid 5-glutamyltransferase (rxn02791_c0), EC 2.3.2.2
   L-Glutamate + L-3-Cyanoalanine <-> H2O + gamma-Glutamyl-beta-cyanoalanine  (cytosol)
   Genes: BM43_RS03630 and BM43_RS36300 and BM43_RS02095 and BM43_RS07335 and BM43_RS22170

Vitamin B12 metabolism
1. Precorrin 3A + Oxygen <=> Precorrin 3B (rxn11545_c0)
   0.5 O2 + H+ + Precorrin 3A <-> Precorrin 3B  (cytosol)
   Genes: BM43_RS33035

Phosphonate and phosphinate metabolism
1. (2-Aminoethyl)phosphonate:pyruvate aminotransferase (rxn02900_c0), EC 2.6.1.37
   Pyruvate + Ciliatine <-> L-Alanine + Phosphonoacetaldehyde  (cytosol)
   Genes: BM43_RS01550 and BM43_RS05550
2. 2-Phosphonoacetaldehyde phosphonohydrolase (rxn00537_c0), EC 3.11.1.1
   H2O + Phosphonoacetaldehyde -> Phosphate + H+ + Acetaldehyde  (cytosol)
   Genes: BM43_RS12720

glycerol degradation I
1. glycerol transport in/out via diffusion reversible (rxn05581_c0)
   Glycerol [cytosol] <-> Glycerol [extracellular space]
   Genes: BM43_RS21230

Butirosin and neomycin biosynthesis
1. FMNH2:NAD+ oxidoreductase (rxn03974_c0), EC 1.5.1.-, 1.5.1.29, 1.5.1.39
   NADH + FMN + 2 H+ -> NAD + FMNH2  (cytosol)
   Genes: BM43_RS07000

catechol degradation to beta-ketoadipate
1. 2,5-Dihydro-5-oxofuran-2-acetate lyase (decyclizing) (rxn02782_c0), EC 5.5.1.1
   Muconolactone <-> H+ + cis,cis-Muconate  (cytosol)
   Genes: BM43_RS31155 and BM43_RS10055
2. 5-oxo-2,5-dihydrofuran-2-acetate delta3-delat2-isomerase (rxn02971_c0), EC 5.3.3.4
   Muconolactone <-> 3-oxoadipate-enol-lactone  (cytosol)
   Genes: BM43_RS10065

Teichoic acid biosynthesis
1. trans-hexaprenyltranstransferase (rxn03891_c0), EC 2.5.1.-, 2.5.1.30
   Isopentenyldiphosphate + all-trans-Hexaprenyl diphosphate -> PPi + H+ + all-trans-Heptaprenyl diphosphate  (cytosol)
   Genes: BM43_RS26260

superpathway of phospholipid biosynthesis I (bacteria)
1. acyl-CoA:sn-glycerol-3-phosphate 1-O-acyltransferase (rxn10204_c0), EC 2.3.1.15
   Glycerol-3-phosphate + strcoa -> CoA + 1-octadecanoyl-sn-glycerol 3-phosphate  (cytosol)
   Genes: BM43_RS20575 and BM43_RS28780

Carbon fixation in photosynthetic organisms
1. Sedoheptulose 1,7-bisphosphate D-glyceraldehyde-3-phosphate-lyase (rxn01334_c0), EC 4.1.2.-, 4.1.2.13
   Sedoheptulose 1,7-bisphosphate <-> Glycerone-phosphate + D-Erythrose4-phosphate  (cytosol)
   Genes: BM43_RS20865
2. D-Fructose 6-phosphate:D-glyceraldehyde-3-phosphate glycolaldehyde transferase (rxn00785_c0), EC 2.2.1.1
   D-fructose-6-phosphate + Glyceraldehyde3-phosphate <-> D-Xylulose5-phosphate + D-Erythrose4-phosphate  (cytosol)
   Genes: (BM43_RS26520 and BM43_RS07090) or (BM43_RS30695 and BM43_RS30535) or (BM43_RS30530 and BM43_RS30690)

Peptidoglycan Metabolism
1. Undecaprenyl-diphospho-N-acetylmuramoyl-(N-acetylglucosamine)- (rxn03406_c0), EC 6.3.1.2
   ATP + NH3 + Undecaprenyl-diphospho-N-acetylmuramoyl-(N-acetylglucosamine)-L-alanyl-D-glutamyl-L-lysyl-D-alanyl-D-alanine -> ADP + Phosphate + H+ + Undecaprenyl-diphospho-N-acetylmuramoyl-(N-acetylglucosamine)-L-alanyl-D-glutaminyl-L-lysyl-D-alanyl-D-alanine  (cytosol)
   Genes: BM43_RS18235

Aminobenzoate degradation
1. Acylamide aminohydrolase (rxn03869_c0), EC 3.5.1.4
   H2O + Benzamide -> NH3 + Benzoate  (cytosol)
   Genes: BM43_RS03585 and BM43_RS17515 and BM43_RS07055
2. 4-Nitrophenyl phosphate phosphohydrolase (rxn02166_c0), EC 3.1.3.1, 3.1.3.2, 3.1.3.41
   H2O + 4-Nitrophenyl phosphate -> Phosphate + PNP  (cytosol)
   Genes: BM43_RS29210

1,3-propanediol biosynthesis (engineered)
1. D-glucose transport in via proton symport (rxn05573_c0)
   D-Glucose [extracellular space] + H+ [extracellular space] <-> D-Glucose [cytosol] + H+ [cytosol]
   Genes: BM43_RS08935

superoxide radicals degradation
1. Superoxide:superoxide oxidoreductase (rxn00206_c0), EC 1.15.1.1
   2 H+ + 2 O2- -> O2 + H2O2  (cytosol)
   Genes: BM43_RS30275 or (BM43_RS29540 and BM43_RS20500) or BM43_RS19920

superpathway of chorismate metabolism
1. GTP 7,8-8,9-dihydrolase (rxn00299_c0), EC 3.5.4.16
   H2O + GTP -> Formate + H+ + 7,8-Dihydroneopterin 3'-triphosphate  (cytosol)
   Genes: BM43_RS14855 or (BM43_RS15050 and BM43_RS09520)
2. 1,4-dihydroxy-2-naphthoate octaprenyltransferase (rxn08333_c0), EC 2.5.1.74
   1-4-Dihydroxy-2-naphthoate + Farnesylfarnesylgeraniol -> CO2 + PPi + 2-Demethylmenaquinol 8  (cytosol)

choline-O-sulfate degradation
1. Choline sulfate sulfohydrolase (rxn00756_c0), EC 3.1.6.6
   H2O + Choline sulfate -> Sulfate + H+ + Choline  (cytosol)
   Genes: BM43_RS02970

Citric Acid Cycle
1. fumarate reductase (rxn08527_c0), EC 1.3.99.1
   Fumarate + Menaquinol 8 <-> Succinate + Menaquinone 8  (cytosol)
   Genes: BM43_RS08255 or (BM43_RS08265 and BM43_RS08260) or (BM43_RS08255 and BM43_RS08250)
2. fumarate reductase (rxn08528_c0), EC 1.3.99.1
   Fumarate + 2-Demethylmenaquinol 8 <-> Succinate + 2-Demethylmenaquinone 8  (cytosol)
   Genes: BM43_RS08255 or (BM43_RS08265 and BM43_RS08260) or (BM43_RS08255 and BM43_RS08250)

Dioxin degradation
1. salicylate,NADH:oxygen oxidoreductase (1-hydroxylating, decarboxylating) (rxn00589_c0), EC 1.14.13.1
   NADH + O2 + 2 H+ + SALC -> H2O + NAD + CO2 + Catechol  (cytosol)
   Genes: BM43_RS37805 and BM43_RS29695

Oxidoreduction of electron transfer metabolites
1. NADH dehydrogenase (ubiquinone-8 & 3.5 protons) (rxn10122_c0), EC 1.6.5.3
   NADH [cytosol] + 4.5 H+ [cytosol] + Ubiquinone-8 [cytosol] <-> NAD [cytosol] + 3.5 H+ [extracellular space] + Ubiquinol-8 [cytosol]
   Genes: BM43_RS18750 and BM43_RS18720 and BM43_RS18695 and BM43_RS18740 and BM43_RS18745 and BM43_RS18685 and BM43_RS18715 and BM43_RS18700 and BM43_RS18730 and BM43_RS18735 and BM43_RS18690 and BM43_RS18725 and BM43_RS18705 and BM43_RS18710 and BM43_RS10100

rubber biosynthesis
1. Farnesyl diphosphate:Isopentenyl diphosphate farnesyl cistransferase (rxn03843_c0), EC 2.5.1.-
   Isopentenyldiphosphate + Farnesyldiphosphate -> PPi + H+ + trans,trans,cis-Geranylgeranyl diphosphate  (cytosol)
   Genes: BM43_RS35855

Alanine and Aspartate Metabolism
1. D-Amino acid dehydrogenase (rxn08291_c0), EC 1.4.99.1
   H2O + FAD + H+ + D-Alanine <-> NH3 + Pyruvate + FADH2  (cytosol)
   Genes: BM43_RS07175 and BM43_RS35135 and BM43_RS27210 and BM43_RS28485 and BM43_RS30825 and BM43_RS03075

Lipids
1. acyl-CoA dehydrogenase (hexadecanoyl-CoA) (rxn05732_c0)
   NADH + H+ + (2E)-Hexadecenoyl-CoA -> NAD + Palmitoyl-CoA  (cytosol)
   Genes: BM43_RS06605 and BM43_RS05370

heterolactic fermentation
1. rxn11040 (rxn11040_c0), EC 1.1.1.343, 1.1.1.44
   NAD + 6-Phospho-D-gluconate <-> NADH + CO2 + D-Ribulose5-phosphate  (cytosol)
   Genes: BM43_RS08335

ATP biosynthesis
1. F(1)-ATPase (rxn10042_c0), EC 3.6.3.14, 7.1.2.2
   ADP [cytosol] + Phosphate [cytosol] + 4 H+ [extracellular space] <-> H2O [cytosol] + ATP [cytosol] + 3 H+ [cytosol]
   Genes: BM43_RS24105 and BM43_RS00845 and BM43_RS24125 and BM43_RS24140 and BM43_RS24130 and BM43_RS24145 and BM43_RS24135

adenosylcobalamin biosynthesis II (aerobic)
1. S-adenosyl-L-methionine:uroporphyrinogen-III C-methyltransferase (rxn05005_c0), EC 2.1.1.107
   S-Adenosyl-L-methionine + UroporphyrinogenIII <-> S-Adenosyl-homocysteine + H+ + Precorrin 1  (cytosol)
   Genes: BM43_RS20105 and BM43_RS07360
2. S-adenosyl-L-methionine:precorrin-1 C-methyltransferase (rxn05006_c0), EC 2.1.1.107
   S-Adenosyl-L-methionine + Precorrin 1 <-> S-Adenosyl-homocysteine + Precorrin 2  (cytosol)
   Genes: BM43_RS20105 and BM43_RS07360

superpathway of methylglyoxal degradation
1. D-lactate dehydrogenase (rxn08783_c0), EC 1.1.-.-, 1.1.2.4, 1.1.5.-
   D-Lactate + Ubiquinone-8 -> Pyruvate + Ubiquinol-8  (cytosol)
   Genes: BM43_RS13065

aerobic respiration I (cytochrome c)
1. dihydronicotinamide adenine dinucleotide-coenzyme Q reductase (rxn08975_c0), EC 1.6.5.2, 1.6.5.3, 1.6.5.9
   NADH + H+ + Ubiquinone-8 -> NAD + Ubiquinol-8  (cytosol)
   Genes: BM43_RS09555 and BM43_RS17570 and BM43_RS12060
2. fumarate reductase complex (i.e. FRD, involved in anaerobic respiration, repressed in aerobic respiration) (rxn09272_c0), EC 1.3.5.1, 1.3.99.1
   Succinate + Ubiquinone-8 <-> Fumarate + Ubiquinol-8  (cytosol)
   Genes: BM43_RS08255 or (BM43_RS08265 and BM43_RS08260) or (BM43_RS08255 and BM43_RS08250)

ophiobolin F biosynthesis
1. geranylgeranyl-diphosphate:isopentenyl-diphosphate transtransferase (rxn05287_c0), EC 2.5.1.81
   Isopentenyldiphosphate + Geranylgeranyl diphosphate -> PPi + H+ + pendp  (cytosol)
   Genes: BM43_RS26260

enterobacterial common antigen biosynthesis
1. UDP-N-acetyl-D-glucosamine:undecaprenyl-phosphate N-acetyl-D-glucosamine phosphotransferase (rxn08040_c0), EC 2.7.8.33
   UDP-N-acetylglucosamine + Undecaprenylphosphate <-> UMP + Undecaprenyl diphospho N-acetyl-glucosamine  (cytosol)
   Genes: BM43_RS27620 and BM43_RS27630

Quinone Biosynthesis
1. PPTT (rxn03892_c0), EC 2.5.1.-, 2.5.1.33
   Isopentenyldiphosphate + pendp -> PPi + H+ + all-trans-Hexaprenyl diphosphate  (cytosol)
   Genes: BM43_RS26260

Selenocompound metabolism
1. ATP:selenide, water phosphotransferase (rxn02569_c0), EC 2.7.9.3
   H2O + ATP + Selenide <-> Phosphate + AMP + 2 H+ + Selenophosphate  (cytosol)
   Genes: BM43_RS16715

pyruvate fermentation to hexanol (engineered)
1. trans-2-hexenoyl-CoA  reductase (NAD+) (rxn10010_c0), EC 1.3.1.44
   NADH + H+ + (2E)-Hexenoyl-CoA -> NAD + Hexanoyl-CoA  (cytosol)
   Genes: BM43_RS06605 and BM43_RS05370

pyruvate to cytochrome bo oxidase electron transfer
1. pyruvic (cytochrome b1) dehydrogenase (rxn09167_c0), EC 1.2.2.2, 1.2.5.1
   H2O + Pyruvate + Ubiquinone-8 -> CO2 + Acetate + Ubiquinol-8  (cytosol)
   Genes: BM43_RS05935

long-chain fatty acid activation
1. acyl-coenzyme A ligase (rxn09449_c0), EC 6.2.1.3
   ATP + CoA + ocdca -> PPi + AMP + H+ + strcoa  (cytosol)
   Genes: BM43_RS08970 and BM43_RS33445 and BM43_RS14950 and BM43_RS20585 and BM43_RS07380 and BM43_RS32230 and BM43_RS33985 and BM43_RS24150 and BM43_RS09035 and BM43_RS37735 and BM43_RS26095 and BM43_RS33980 and BM43_RS14955 and BM43_RS17275
2. acyl-coenzyme A ligase (rxn05736_c0), EC 6.2.1.3
   ATP + CoA + Myristic acid -> PPi + AMP + H+ + Myristoyl-CoA  (cytosol)
   Genes: BM43_RS08970 and BM43_RS33445 and BM43_RS14950 and BM43_RS20585 and BM43_RS07380 and BM43_RS32230 and BM43_RS33985 and BM43_RS24150 and BM43_RS09035 and BM43_RS37735 and BM43_RS26095 and BM43_RS33980 and BM43_RS14955 and BM43_RS17275

Taurine and hypotaurine metabolism
1. Taurine, 2-oxoglutarate:O2 oxidoreductase (sulfite-forming) (rxn03630_c0), EC 1.14.11.17
   O2 + 2-Oxoglutarate + Taurine -> CO2 + Succinate + Sulfite + Aminoacetaldehyde  (cytosol)
   Genes: BM43_RS22760 and BM43_RS06530 and BM43_RS07260 and BM43_RS07255

Methionine and cysteine metabolism
1. O-Succinyl-L-homoserine succinate-lyase (adding cysteine) (rxn01816_c0), EC 2.5.1.48
   Succinate + H+ + Cystathionine <-> L-Cysteine + O-Succinyl-L-homoserine  (cytosol)
   Genes: BM43_RS12705

L-valine degradation I
1. isobutyryl-CoA dehydrogenase (rxn01924_c0), EC 1.3.8.-
   FADH2 + Methacrylyl-CoA -> FAD + H+ + Isobutyryl-CoA  (cytosol)
   Genes: BM43_RS31230

Valine, leucine, and isoleucine metabolism
1. 3-Hydroxy-2-methylpropanoate:NAD+ oxidoreductase (rxn01480_c0), EC 1.1.1.31
   NAD + 3-Hydroxyisobutyrate <-> NADH + H+ + 3-Oxo-2-methylpropanoate  (cytosol)
   Genes: (BM43_RS30310 and BM43_RS15765 and BM43_RS35355 and BM43_RS11825 and BM43_RS03135) or (BM43_RS21370 and BM43_RS29910 and BM43_RS35075 and BM43_RS20530 and BM43_RS03040 and BM43_RS22160)

Carbon fixation pathways in prokaryotes
1. Succinate:(acceptor) oxidoreductase (rxn00288_c0), EC 1.3.99.1
   Fumarate + FADH2 -> FAD + Succinate + H+  (cytosol)
   Genes: BM43_RS08265 or BM43_RS08260 or (BM43_RS08255 and BM43_RS08250)

superpathway of cytosolic glycolysis (plants), pyruvate dehydrogenase and TCA cycle
1. 2-Oxoglutarate dehydrogenase complex (rxn08094_c0), EC 1.2.1.M9, 1.2.4.2, 1.8.1.4
   NAD + CoA + 2-Oxoglutarate <-> NADH + CO2 + Succinyl-CoA  (cytosol)
   Genes: (BM43_RS02685 and BM43_RS32105) or BM43_RS32115 or BM43_RS32110

Styrene degradation
1. AMID5 (rxn03839_c0), EC 3.5.1.4
   H2O + Acrylamide -> NH3 + Acrylate  (cytosol)
   Genes: BM43_RS03585 and BM43_RS17515 and BM43_RS07055

Carbohydrates and related molecules
1. (R,R)-tartrate carboxy-lyase (D-glycerate-forming) (rxn01285_c0), EC 4.1.1.73
   H+ + Tartrate -> CO2 + Glycerate  (cytosol)
   Genes: BM43_RS14125 and BM43_RS13675

trehalose biosynthesis I
1. UDPglucose:D-glucose-6-phosphate 1-alpha-D-glucosyltransferase (rxn00605_c0), EC 2.4.1.15
   UDP-glucose + D-glucose-6-phosphate <-> UDP + Trehalose 6-phosphate  (cytosol)
   Genes: BM43_RS10210 and BM43_RS19755 and BM43_RS09155 and BM43_RS29005

Inositol Metabolism
1. rxn03931 (rxn03931_c0), EC 3.7.1.-
   H2O + DKDI -> H+ + DKH  (cytosol)
   Genes: BM43_RS31460

Nucleotide Metabolism
1. adenylate kinase (Inorganic triphosphate) (rxn10052_c0)
   AMP + Triphosphate <-> ADP + PPi  (cytosol)
   Genes: BM43_RS20525

arsenic detoxification (mammals)
1. arsenite transporter via uniport (rxn05507_c0)
   Arsenite [cytosol] <-> Arsenite [extracellular space]
   Genes: BM43_RS02905

superpathway of histidine, purine, and pyrimidine biosynthesis
1. (S)-dihydroorotate:quinone oxidoreductase (rxn08335_c0), EC 1.3.3.1, 1.3.5.2
   S-Dihydroorotate + Ubiquinone-8 -> Orotate + Ubiquinol-8  (cytosol)
   Genes: BM43_RS15100 and BM43_RS32350

Transport, Outer Membrane Porin
1. Potassium uptake (rxn05206_c0), EC 1.A.1.-.-
   K+ [extracellular space] <-> K+ [cytosol]
   Genes: BM43_RS20310 and BM43_RS29610 and BM43_RS34230

Respiration
1. Ferredoxin:NADP+ oxidoreductase (rxn05937_c0), EC 1.18.1.2
   NADP + H+ + Reducedferredoxin <-> NADPH + Oxidizedferredoxin  (cytosol)
   Genes: BM43_RS23110

Alternate Carbon
1. S-adenosyl-L-methionine:(E)-prop-1-ene-1,2,3-tricarboxylate 2'-O-methyltransferase (rxn04016_c0), EC 2.1.1.144
   S-Adenosyl-L-methionine + trans-Aconitate <-> S-Adenosyl-homocysteine + (E)-3-(Methoxycarbonyl)pent-2-enedioate  (cytosol)
   Genes: BM43_RS13245

superpathway of purine nucleotides de novo biosynthesis II
1. glycinamide ribonucleotide transformylase (rxn04783_c0), EC 2.1.2.-
   ATP + Formate + GAR -> ADP + Phosphate + H+ + N-Formyl-GAR  (cytosol)
   Genes: BM43_RS19425

pentose phosphate pathway (oxidative branch) I
1. D-glucose-6-phosphate:NADP+ 1-oxidoreductase (rxn00604_c0), EC 1.1.1.363, 1.1.1.49
   NADP + D-glucose-6-phosphate <-> NADPH + H+ + 6-phospho-D-glucono-1-5-lactone  (cytosol)
   Genes: BM43_RS27995 and BM43_RS35525 and BM43_RS06740

Fatty acid activation
1. fatty-acid--CoA ligase (octadecenoate) (rxn09448_c0)
   ATP + CoA + octadecenoate -> PPi + AMP + Octadecenoyl-CoA  (cytosol)
   Genes: BM43_RS08970 and BM43_RS14950 and BM43_RS33445 and BM43_RS20585 and BM43_RS07380 and BM43_RS32230 and BM43_RS33985 and BM43_RS24150 and BM43_RS09035 and BM43_RS37735 and BM43_RS26095 and BM43_RS33980 and BM43_RS14955 and BM43_RS17275

Xylene degradation
1. propanal:NAD+ oxidoreductase (CoA-acylating) (rxn09944_c0), EC 1.2.1.-, 1.2.1.87
   NAD + CoA + Propanal <-> NADH + H+ + Propionyl-CoA  (cytosol)
   Genes: BM43_RS13030

Threonine and Lysine Metabolism
1. diaminopimelate dehydrogenase (rxn10484_c0)
   NADPH + NH3 + 2 H+ + tetrahydrodipicolinate -> NADP + meso-2,6-Diaminopimelate  (cytosol)

Fatty acid synthesis
1. b-ketoacyl synthetase (n-C18:1) (rxn10030_c0)
   15 NADPH + Acetyl-CoA + 22 H+ + 8 Malonyl-CoA -> 7 H2O + 15 NADP + 9 CoA + 8 CO2 + octadecenoate  (cytosol)

L-lysine biosynthesis I
1. L-Aspartate-4-semialdehyde hydro-lyase (adding pyruvate and cyclizing) (rxn01644_c0), EC 4.2.1.52
   Pyruvate + L-Aspartate4-semialdehyde -> 2 H2O + H+ + Dihydrodipicolinate  (cytosol)